One subsystem of AGORA2 Streptococcus pneumoniae ST556, a genome-scale metabolic model of Streptococcus pneumoniae ST556, version 2.01: 18 reactions and 18 genes.

1. 2-dehydro-3-deoxy-D-gluconate-6-phosphate, EC 4.1.2.14
   2-Dehydro-3-deoxy-D-gluconate 6-phosphate <=> Glyceraldehyde 3-phosphate + Pyruvate  (cytosol)
   Genes: 1130804.3.411_1.peg
   MetaNetX MNXR55318

2. 2-Deoxy-D-ribose-5-phosphate acetaldehyde-lyase, EC 4.1.2.4
   2-deoxy-D-ribose 5-phosphate(2-) <=> Acetaldehyde + Glyceraldehyde 3-phosphate  (cytosol)
   Genes: MYY_RS06965
   MetaNetX MNXR50871

3. Transketolase, EC 2.2.1.1
   alpha-D-Ribose 5-phosphate + D-xylulose 5-phosphate(2-) <=> Glyceraldehyde 3-phosphate + Sedoheptulose 7-phosphate  (cytosol)
   Genes: 1130804.3.1573_42.peg or 1130804.3.1990_42.peg or 1130804.3.2089_43.peg or 1130804.3.2090_44.peg
   MetaNetX MNXR104868

4. Transketolase, EC 2.2.1.1
   D-Erythrose 4-phosphate + D-xylulose 5-phosphate(2-) <=> D-Fructose 6-phosphate + Glyceraldehyde 3-phosphate  (cytosol)
   Genes: 1130804.3.1573_42.peg or 1130804.3.1990_42.peg or 1130804.3.2089_43.peg or 1130804.3.2090_44.peg
   KEGG R01830; MetaNetX MNXR104869

5. ATPSedoheptulose 7-phosphate 1-phosphotransferase, EC 2.7.1.11
   ATP + Sedoheptulose 7-phosphate => ADP + proton + Sedoheptulose 1,7-bisphosphate  (cytosol)
   Genes: MYY_RS06675
   MetaNetX MNXR4174

6. Sedoheptulose 1,7-bisphosphate D-glyceraldehyde-3-phosphate-lyase, EC 4.1.2.13
   Sedoheptulose 1,7-bisphosphate <=> Dihydroxyacetone phosphate + D-Erythrose 4-phosphate  (cytosol)
   Genes: MYY_RS03365
   MetaNetX MNXR2186

7. beta-D-Glucose-6-phosphateNADP+ 1-oxoreductase, EC 1.1.1.49
   beta-D-glucose 6-phosphate + Nicotinamide adenine dinucleotide phosphate <=> 6-phospho-D-glucono-1,5-lactone + proton + Nicotinamide adenine dinucleotide phosphate - reduced  (cytosol)
   Genes: 1130804.3.1020_46.peg
   MetaNetX MNXR2456

8. 6-Phosphogluconolactonase, EC 3.1.1.31
   6-phospho-D-glucono-1,5-lactone + Water => 6-Phospho-D-gluconate + proton  (cytosol)
   Genes: 1130804.3.1461_32.peg
   Rhea 12559; KEGG R02035; MetaNetX MNXR102539

9. Phosphogluconate Dehydrogenase, EC 1.1.1.351, 1.1.1.44
   6-Phospho-D-gluconate + Nicotinamide adenine dinucleotide phosphate => Carbon dioxide + Nicotinamide adenine dinucleotide phosphate - reduced + D-ribulose 5-phosphate(2-)  (cytosol)
   Genes: 1130804.3.466_18.peg
   Rhea 10119; KEGG R01528; MetaNetX MNXR100389

10. Ribulose 5-Phosphate 3-Epimerase, EC 5.1.3.1
   D-ribulose 5-phosphate(2-) <=> D-xylulose 5-phosphate(2-)  (cytosol)
   Genes: MYY_RS09925 or MYY_RS07935
   KEGG R01529; MetaNetX MNXR104083

11. Ribose-5-Phosphate Isomerase, EC 5.3.1.6
   alpha-D-Ribose 5-phosphate <=> D-ribulose 5-phosphate(2-)  (cytosol)
   Genes: MYY_RS07040
   MetaNetX MNXR104084

12. glucose 6-phosphate dehydrogenase
   D-Glucose 6-phosphate + Nicotinamide adenine dinucleotide phosphate => 6-phospho-D-glucono-1,5-lactone + proton + Nicotinamide adenine dinucleotide phosphate - reduced  (cytosol)
   Genes: 1130804.3.1020_46.peg

13. Phosphopentomutase, EC 5.4.2.-, 5.4.2.2, 5.4.2.7
   alpha-D-Ribose 1-phosphate <=> alpha-D-Ribose 5-phosphate  (cytosol)
   Genes: MYY_RS07035
   MetaNetX MNXR103115

14. Phosphoribosylpyrophosphate Synthetase, EC 2.7.6.1
   ATP + alpha-D-Ribose 5-phosphate <=> AMP + proton + 5-Phospho-alpha-D-ribose 1-diphosphate  (cytosol)
   Genes: MYY_RS00545 or MYY_RS05855
   MetaNetX MNXR103215

15. L-ribulokinase (L-ribulose), EC 2.7.1.16
   ATP + L-Ribulose => ADP + proton + L-Ribulose 5-phosphate  (cytosol)
   MetaNetX MNXR5448

16. Xylitol Dehydrogenase (D-Xyulose-Forming), EC 1.1.1.9
   Nicotinamide adenine dinucleotide + xylitol <=> proton + Nicotinamide adenine dinucleotide - reduced + D-xylulose  (cytosol)
   Genes: MYY_RS04955
   MetaNetX MNXR84426

17. Xylulokinase, EC 2.7.1.17
   ATP + D-xylulose => ADP + proton + D-xylulose 5-phosphate(2-)  (cytosol)
   KEGG R01639; MetaNetX MNXR105255

18. 2-Deoxy-D-Ribose 1-Phosphate 1, 5-Phosphomutase Ec:5.4.2.7
   2-Deoxy-D-ribose 1-phosphate <=> 2-deoxy-D-ribose 5-phosphate(2-)  (cytosol)
   Genes: MYY_RS07035
   MetaNetX MNXR4396

Genes: MYY_RS06965, 1130804.3.411_1.peg, MYY_RS03365, 1130804.3.1020_46.peg, 1130804.3.466_18.peg, MYY_RS06675, 1130804.3.1461_32.peg, MYY_RS07035, MYY_RS00545, MYY_RS05855, MYY_RS09925, MYY_RS07935, MYY_RS07040, 1130804.3.1573_42.peg, 1130804.3.1990_42.peg, 1130804.3.2089_43.peg, 1130804.3.2090_44.peg, MYY_RS04955

Subsystem: Pentose phosphate pathway